BiGGr 562_45686: Oxidative Phosphorylation
Organism: Escherichia coli (genome 562.45686)
49 reactions and 93 genes.
The model file names no subsystems; reactions are grouped by the subsystem or pathway that their identifiers have in BiGG, VMH, KEGG or MetaCyc, so a group may be only a fragment of its pathway.

1. glycerol-3-phosphate dehydrogenase (ubiquinone-8) (G3PD5)
   sn-glycerol 3-phosphate(2-) + ubiquinone-8 => glycerone phosphate(2-) + ubiquinol-8  (cytosol)
   Genes: (BEMMPKNA_01462 and BEMMPKNA_01463 and BEMMPKNA_01464) or BEMMPKNA_00299

2. gamma-butyrobetainyl-CoA: carnitine CoA transferase (CRNBTCT), EC 2.8.3.21
   gamma-butyrobetainyl-CoA(3-) + (R)-carnitine <=> (R)-carnitinyl-CoA(3-) + 4-(trimethylammonio)butanoate  (cytosol)
   Genes: BEMMPKNA_03656

3. crotonobetainyl-CoA: carnitine CoA transferase (CRNCBCT), EC 2.8.3.21
   (R)-carnitine + (E)-4-(trimethylammonio)but-2-enoyl-CoA(3-) <=> (R)-carnitinyl-CoA(3-) + (E)-4-(trimethylammonio)but-2-enoate  (cytosol)
   Genes: BEMMPKNA_03656

4. Carnityl-CoA dehydratse (CRNCDH), EC 4.2.1.149
   (R)-carnitinyl-CoA(3-) <=> (E)-4-(trimethylammonio)but-2-enoyl-CoA(3-) + water  (cytosol)
   Genes: BEMMPKNA_03658

5. carnitine-CoA racemase (CRNCAR), EC 5.1.1
   (R)-carnitinyl-CoA(3-) <=> (S)-carnitinyl-CoA(3-)  (cytosol)
   Genes: BEMMPKNA_03658

6. Crotonobetaine-CoA Ligase (CTBTCAL2)
   ATP(4-) + coenzyme A(4-) + (E)-4-(trimethylammonio)but-2-enoate => ADP(3-) + (E)-4-(trimethylammonio)but-2-enoyl-CoA(3-) + hydrogenphosphate  (cytosol)
   Genes: BEMMPKNA_03657

7. ATP synthase (four protons for one ATP) (periplasm) (ATPS4rpp), EC 3.6.3.14
   ADP(3-) [cytosol] + 4 hydron [periplasm] + hydrogenphosphate [cytosol] <=> ATP(4-) [cytosol] + water [cytosol] + 3 hydron [cytosol]
   Genes: (BEMMPKNA_04371 and BEMMPKNA_04379 and BEMMPKNA_04377 and BEMMPKNA_04375 and BEMMPKNA_04376 and BEMMPKNA_04378 and BEMMPKNA_04372 and BEMMPKNA_04374 and BEMMPKNA_04373) or (BEMMPKNA_04379 and BEMMPKNA_04377 and BEMMPKNA_04375 and BEMMPKNA_04376 and BEMMPKNA_04378 and BEMMPKNA_04372 and BEMMPKNA_04374 and BEMMPKNA_04373)

8. polyphosphate kinase (PPK2)
   ATP(4-) + diphosphate(3-) => ADP(3-) + triphosphate(4-)  (cytosol)
   Genes: BEMMPKNA_01212

9. polyphosphate kinase (PPK)
   ATP(4-) + hydrogenphosphate => ADP(3-) + diphosphate(3-)  (cytosol)
   Genes: BEMMPKNA_01212

10. D-Carnitine-CoA Ligase (CRNDCAL2)
   ATP(4-) + coenzyme A(4-) + (S)-carnitine => ADP(3-) + (S)-carnitinyl-CoA(3-) + hydrogenphosphate  (cytosol)
   Genes: BEMMPKNA_03657

11. Carnitine-CoA Ligase (CRNCAL2)
   ATP(4-) + coenzyme A(4-) + (R)-carnitine => ADP(3-) + (R)-carnitinyl-CoA(3-) + hydrogenphosphate  (cytosol)
   Genes: BEMMPKNA_03655

12. NADH dehydrogenase (demethylmenaquinone-8 & 0 protons) (NADH9)
   2-demethylmenaquinone-8 + hydron + NADH(2-) => 2-demethylmenaquinol-8 + NAD(1-)  (cytosol)
   Genes: BEMMPKNA_02590 or BEMMPKNA_02683 or BEMMPKNA_03648 or BEMMPKNA_04397

13. Trimethylamine N-oxide reductase (demethylmenaquinol 8) (TMAOR2)
   2-demethylmenaquinol-8 + hydron + trimethylamine N-oxide => 2-demethylmenaquinone-8 + water + trimethylammonium  (cytosol)
   Genes: BEMMPKNA_02798 and BEMMPKNA_02797 and BEMMPKNA_02799

14. glycerol-3-phosphate dehydrogenase (demethylmenaquinone-8) (G3PD7), EC 1.1.99.5
   2-demethylmenaquinone-8 + sn-glycerol 3-phosphate(2-) => 2-demethylmenaquinol-8 + glycerone phosphate(2-)  (cytosol)
   Genes: BEMMPKNA_01462 and BEMMPKNA_01463 and BEMMPKNA_01464

15. Dimethyl sulfoxide reductase (Demethylmenaquinol 8) (DMSOR2)
   2-demethylmenaquinol-8 + dimethyl sulfoxide => 2-demethylmenaquinone-8 + dimethyl sulfide + water  (cytosol)
   Genes: BEMMPKNA_02798 and BEMMPKNA_02797 and BEMMPKNA_02799

16. NADPH Quinone Reductase (2-Demethylmenaquinone-8) (NADPHQR4)
   2-demethylmenaquinone-8 + hydron + NADPH(4-) => 2-demethylmenaquinol-8 + NADP(3-)  (cytosol)
   Genes: BEMMPKNA_00701

17. Trimethylamine N-oxide reductase (demethylmenaquinol 8) (periplasm) (TMAOR2pp)
   2-demethylmenaquinol-8 [cytosol] + hydron [periplasm] + trimethylamine N-oxide [periplasm] => 2-demethylmenaquinone-8 [cytosol] + water [periplasm] + trimethylammonium [periplasm]
   Genes: (BEMMPKNA_02690 and BEMMPKNA_02691) or (BEMMPKNA_01842 and BEMMPKNA_01841)

18. Hydrogenase (Demethylmenaquinone-8: 2 protons) (periplasm) (HYD3pp), EC 1.18.99.1
   2-demethylmenaquinone-8 [cytosol] + dihydrogen [cytosol] + 2 hydron [cytosol] => 2-demethylmenaquinol-8 [cytosol] + 2 hydron [periplasm]
   Genes: (BEMMPKNA_02717 and BEMMPKNA_02716 and BEMMPKNA_02718) or (BEMMPKNA_00730 and BEMMPKNA_00727 and BEMMPKNA_00728 and BEMMPKNA_00729)

19. Dimethyl sulfoxide reductase (Demethylmenaquinol 8) (periplasm) (DMSOR2pp)
   2-demethylmenaquinol-8 [cytosol] + dimethyl sulfoxide [periplasm] => 2-demethylmenaquinone-8 [cytosol] + dimethyl sulfide [periplasm] + water [periplasm]
   Genes: BEMMPKNA_01842 and BEMMPKNA_01841

20. NADH dehydrogenase (demethylmenaquinone-8 & 3 protons) (periplasm) (NADH18pp), EC 1.6.5.3
   2-demethylmenaquinone-8 [cytosol] + 4 hydron [cytosol] + NADH(2-) [cytosol] => 2-demethylmenaquinol-8 [cytosol] + 3 hydron [periplasm] + NAD(1-) [cytosol]
   Genes: BEMMPKNA_01428 and BEMMPKNA_01430 and BEMMPKNA_01423 and BEMMPKNA_01425 and BEMMPKNA_01429 and BEMMPKNA_01419 and BEMMPKNA_01431 and BEMMPKNA_01420 and BEMMPKNA_01424 and BEMMPKNA_01426 and BEMMPKNA_01421 and BEMMPKNA_01427 and BEMMPKNA_01422

21. NAD(P) transhydrogenase (periplasm) (THD2pp), EC 1.6.1.1
   2 hydron [periplasm] + NADH(2-) [cytosol] + NADP(3-) [cytosol] => 2 hydron [cytosol] + NAD(1-) [cytosol] + NADPH(4-) [cytosol]
   Genes: BEMMPKNA_02123 and BEMMPKNA_02122

22. NADH dehydrogenase (menaquinone-8 & 0 protons) (NADH10)
   hydron + menaquinone-8 + NADH(2-) => menaquinol-8 + NAD(1-)  (cytosol)
   Genes: BEMMPKNA_02590 or BEMMPKNA_04397 or BEMMPKNA_03648 or BEMMPKNA_02683

23. Dimethyl sulfoxide reductase (Menaquinol 8) (DMSOR1)
   dimethyl sulfoxide + menaquinol-8 => dimethyl sulfide + water + menaquinone-8  (cytosol)
   Genes: (BEMMPKNA_02137 and BEMMPKNA_02136 and BEMMPKNA_02138 and BEMMPKNA_02139) or (BEMMPKNA_02798 and BEMMPKNA_02797 and BEMMPKNA_02799)

24. glycerol-3-phosphate dehydrogenase (menaquinone-8) (G3PD6)
   sn-glycerol 3-phosphate(2-) + menaquinone-8 => glycerone phosphate(2-) + menaquinol-8  (cytosol)
   Genes: BEMMPKNA_01462 and BEMMPKNA_01463 and BEMMPKNA_01464

25. Trimethylamine N-oxide reductase (menaquinol 8) (TMAOR1)
   hydron + menaquinol-8 + trimethylamine N-oxide => water + menaquinone-8 + trimethylammonium  (cytosol)
   Genes: (BEMMPKNA_02798 and BEMMPKNA_02797 and BEMMPKNA_02799) or (BEMMPKNA_02137 and BEMMPKNA_02136 and BEMMPKNA_02138 and BEMMPKNA_02139)

26. Hydrogenase (menaquinone8: 2 protons) (periplasm) (HYD2pp)
   dihydrogen [cytosol] + 2 hydron [cytosol] + menaquinone-8 [cytosol] => 2 hydron [periplasm] + menaquinol-8 [cytosol]
   Genes: (BEMMPKNA_02717 and BEMMPKNA_02716 and BEMMPKNA_02718) or (BEMMPKNA_00730 and BEMMPKNA_00727 and BEMMPKNA_00728 and BEMMPKNA_00729)

27. Trimethylamine N-oxide reductase (menaquinol 8) (periplasm) (TMAOR1pp)
   hydron [periplasm] + menaquinol-8 [cytosol] + trimethylamine N-oxide [periplasm] => water [periplasm] + menaquinone-8 [cytosol] + trimethylammonium [periplasm]
   Genes: (BEMMPKNA_02690 and BEMMPKNA_02691) or (BEMMPKNA_01842 and BEMMPKNA_01841)

28. L-Lactate dehydrogenase (menaquinone) (L_LACD3), EC 1.1.2.3
   (S)-lactate + menaquinone-8 => menaquinol-8 + pyruvate  (cytosol)
   Genes: (BEMMPKNA_03398 and BEMMPKNA_03396 and BEMMPKNA_03397) or BEMMPKNA_00109

29. Dimethyl sulfoxide reductase (Menaquinol 8) (periplasm) (DMSOR1pp)
   dimethyl sulfoxide [periplasm] + menaquinol-8 [cytosol] => dimethyl sulfide [periplasm] + water [periplasm] + menaquinone-8 [cytosol]
   Genes: BEMMPKNA_01842 and BEMMPKNA_01841

30. NADPH Quinone Reductase (Menaquinone-8) (NADPHQR3)
   hydron + menaquinone-8 + NADPH(4-) => menaquinol-8 + NADP(3-)  (cytosol)
   Genes: BEMMPKNA_00701

31. cytochrome oxidase bd (menaquinol-8: 2 protons) (periplasm) (CYTBD2pp)
   2 hydron [cytosol] + menaquinol-8 [cytosol] + 0.5 dioxygen [cytosol] => water [cytosol] + 2 hydron [periplasm] + menaquinone-8 [cytosol]
   Genes: BEMMPKNA_02712 and BEMMPKNA_02711

32. NADH dehydrogenase (menaquinone-8 & 3 protons) (periplasm) (NADH17pp), EC 1.6.5.3
   4 hydron [cytosol] + menaquinone-8 [cytosol] + NADH(2-) [cytosol] => 3 hydron [periplasm] + menaquinol-8 [cytosol] + NAD(1-) [cytosol]
   Genes: BEMMPKNA_01428 and BEMMPKNA_01430 and BEMMPKNA_01423 and BEMMPKNA_01425 and BEMMPKNA_01429 and BEMMPKNA_01419 and BEMMPKNA_01431 and BEMMPKNA_01420 and BEMMPKNA_01424 and BEMMPKNA_01426 and BEMMPKNA_01421 and BEMMPKNA_01427 and BEMMPKNA_01422

33. quinol monooxygenase (menaquinol 8) (QMO3)
   menaquinol-8 + 2 dioxygen => 2 hydron + menaquinone-8 + 2 superoxide  (cytosol)
   Genes: BEMMPKNA_00700

34. nitrite Reductase (NADH) (NTRIR2x), EC 1.7.1.15, 1.7.1.4
   5 hydron + 3 NADH(2-) + nitrite => 2 water + 3 NAD(1-) + ammonium  (cytosol)
   Genes: BEMMPKNA_00358 and BEMMPKNA_00359

35. NAD transhydrogenase (NADTRHD), EC 1.6.1.1, 1.6.1.2, 1.6.1.3
   NAD(1-) + NADPH(4-) => NADH(2-) + NADP(3-)  (cytosol)
   Genes: BEMMPKNA_04132

36. NADH dehydrogenase (ubiquinone-8 ) (NADH5)
   hydron + NADH(2-) + ubiquinone-8 => NAD(1-) + ubiquinol-8  (cytosol)
   Genes: BEMMPKNA_02590 or BEMMPKNA_03648 or BEMMPKNA_04397 or BEMMPKNA_02683

37. NADH dehydrogenase (ubiquinone-8 & 3 protons) (periplasm) (NADH16pp), EC 1.6.5.3
   4 hydron [cytosol] + NADH(2-) [cytosol] + ubiquinone-8 [cytosol] => 3 hydron [periplasm] + NAD(1-) [cytosol] + ubiquinol-8 [cytosol]
   Genes: BEMMPKNA_01428 and BEMMPKNA_01430 and BEMMPKNA_01423 and BEMMPKNA_01425 and BEMMPKNA_01429 and BEMMPKNA_01419 and BEMMPKNA_01431 and BEMMPKNA_01420 and BEMMPKNA_01424 and BEMMPKNA_01426 and BEMMPKNA_01421 and BEMMPKNA_01427 and BEMMPKNA_01422

38. cytochrome oxidase bd (ubiquinol-8: 2 protons) (periplasm) (CYTBDpp)
   2 hydron [cytosol] + 0.5 dioxygen [cytosol] + ubiquinol-8 [cytosol] => water [cytosol] + 2 hydron [periplasm] + ubiquinone-8 [cytosol]
   Genes: (BEMMPKNA_02712 and BEMMPKNA_02711) or (BEMMPKNA_03005 and BEMMPKNA_03006 and BEMMPKNA_03004)

39. NADPH Quinone Reductase (Ubiquinone-8) (NADPHQR2)
   hydron + NADPH(4-) + ubiquinone-8 => NADP(3-) + ubiquinol-8  (cytosol)
   Genes: BEMMPKNA_00701

40. hydrogenase (ubiquinone-8: 2 protons) (periplasm) (HYD1pp)
   dihydrogen [cytosol] + 2 hydron [cytosol] + ubiquinone-8 [cytosol] => 2 hydron [periplasm] + ubiquinol-8 [cytosol]
   Genes: (BEMMPKNA_02717 and BEMMPKNA_02716 and BEMMPKNA_02718) or (BEMMPKNA_00730 and BEMMPKNA_00727 and BEMMPKNA_00728 and BEMMPKNA_00729) or (BEMMPKNA_00966 and BEMMPKNA_00965 and BEMMPKNA_00964 and BEMMPKNA_00968 and BEMMPKNA_00967 and BEMMPKNA_00969)

41. cytochrome oxidase bo3 (ubiquinol-8: 4 protons) (periplasm) (CYTBO3_4pp)
   4 hydron [cytosol] + 0.5 dioxygen [cytosol] + ubiquinol-8 [cytosol] => water [cytosol] + 4 hydron [periplasm] + ubiquinone-8 [cytosol]
   Genes: BEMMPKNA_03280 and BEMMPKNA_03281 and BEMMPKNA_03283 and BEMMPKNA_03282

42. formate dehydrogenase (quinone-8) (periplasm) (FDH4pp)
   formate [periplasm] + 2 hydron [cytosol] + ubiquinone-8 [cytosol] => carbon dioxide [periplasm] + hydron [periplasm] + ubiquinol-8 [cytosol]
   Genes: (BEMMPKNA_04203 and BEMMPKNA_04201 and BEMMPKNA_04204) or (BEMMPKNA_02265 and BEMMPKNA_02262 and BEMMPKNA_02263)

43. Formate Dehydrogenase (menaquinone-8) (periplasm) (FDH5pp)
   formate [periplasm] + 2 hydron [cytosol] + menaquinone-8 [cytosol] => carbon dioxide [periplasm] + hydron [periplasm] + menaquinol-8 [cytosol]
   Genes: (BEMMPKNA_02265 and BEMMPKNA_02262 and BEMMPKNA_02263) or (BEMMPKNA_04203 and BEMMPKNA_04201 and BEMMPKNA_04204)

44. pyruvate oxidase (POX)
   water + pyruvate + ubiquinone-8 => acetate + carbon dioxide + ubiquinol-8  (cytosol)
   Genes: BEMMPKNA_02822

45. Glucose dehydrogenase (ubiquinone-8 as acceptor) (periplasm) (GLCDpp)
   D-glucopyranose [periplasm] + water [periplasm] + ubiquinone-8 [cytosol] => D-gluconate [periplasm] + hydron [periplasm] + ubiquinol-8 [cytosol]
   Genes: BEMMPKNA_03575 or BEMMPKNA_02899

46. L-Lactate dehydrogenase (ubiquinone) (L_LACD2), EC 1.1.2.3
   (S)-lactate + ubiquinone-8 => pyruvate + ubiquinol-8  (cytosol)
   Genes: (BEMMPKNA_03396 and BEMMPKNA_03398 and BEMMPKNA_03397) or BEMMPKNA_00109

47. D-lactate dehydrogenase (LDH_D2)
   (R)-lactate + ubiquinone-8 => pyruvate + ubiquinol-8  (cytosol)
   Genes: BEMMPKNA_01571

48. quinol monooxygenase (Ubiquinol-8) (QMO2)
   2 dioxygen + ubiquinol-8 => 2 hydron + 2 superoxide + ubiquinone-8  (cytosol)
   Genes: BEMMPKNA_00700

49. succinate dehydrogenase (irreversible) (SUCDi)
   ubiquinone-8 + succinate(2-) => fumarate(2-) + ubiquinol-8  (cytosol)
   Genes: BEMMPKNA_03017 and BEMMPKNA_03016 and BEMMPKNA_03015 and BEMMPKNA_03014